L-ascorbate biosynthesis I (plants, L-galactose pathway) in an organism or community that the file does not name
Subsystem of Core_model_1_0_0_alpha (Subasree514/Flux_Simulations), a genome-scale metabolic model of an organism or community that the file does not name. It holds 9 reactions.

1. MANNPISOM-RXN:Mannose-6-phosphate isomerase (MANNPISOM_RXN_c), EC 5.3.1.8
   FRUCTOSE-6P <-> MANNOSE-6P  (cytoplasm)

2. 5.4.2.8-phosphomannomutase (PHOSMANMUT_RXN_c)
   MANNOSE-6P <-> MANNOSE-1P  (cytoplasm)

3. 2.7.7.13-RXN:Mannose-1-phosphate guanylyltransferase (2.7.7.13_RXN_c)
   H+ + MANNOSE-1P + GTP -> GDP-MANNOSE + PPi  (cytoplasm)

4. 5.1.3.18-GDP-mannose 3,5-epimerase (RXN_7772_c)
   GDP-MANNOSE -> GDP-L-GALACTOSE  (cytoplasm)

5. 2.7.7.69-GDP-L-galactose/GDP-D-glucose: hexose 1-phosphate guanylyltransferase (RXNQT_4141_c)
   GDP-L-GALACTOSE + Pi -> GDP + Beta-L-galactose 1-phosphate + H+  (cytoplasm)

6. 3.1.3.93-L-galactose 1-phosphate phosphatase (RXNQT_4142_c)
   Beta-L-galactose 1-phosphate + H2O -> L-galactopyranose + Pi  (cytoplasm)

7. 1.1.1.316-L-galactose 1-dehydrogenase (RXN_1884_c)
   L-galactopyranose + NAD -> L-galactono-1,4-lactone + NADH + H+  (cytoplasm)

8. MANNPGUANYLTRANGDP_RXN_c
   H+ + MANNOSE-1P + GDP -> Pi + GDP-MANNOSE  (cytoplasm)

9. 1.3.2.3-L-galactonolactone dehydrogenase (GALACTONOLACTONE_DEHYDROGENASE_RXN_m)
   L-galactono-1,4-lactone [mitochondrion] + 2 Cytochromes C Oxidized [mitochondrion innermembrane interacting with inter membrane space] -> 2 Cytochromes C Reduced [mitochondrion innermembrane interacting with inter membrane space] + L-Ascorbate [mitochondrion] + 3 H+ [mitochondrion]